Cardiolipin Biosynthesis CL(20:5(5Z,8Z,11Z,14Z,17Z)/18:4(6Z,9Z,12Z,15Z)/22:6(4Z,7Z,10Z,13Z,16Z,19Z)/22:6(4Z,7Z,10Z,13Z,16Z,19Z)) (SMP0708251)

Organism: Rattus norvegicus
Category: Metabolite Pathway / Metabolic

Summary
Cardiolipin (CL) is an important component of the inner mitochondrial membrane where it constitutes about 20% of the total lipid composition. It is essential for the optimal function of numerous enzymes that are involved in mitochondrial energy metabolism (Wikipedia). Cardiolipin biosynthesis occurs mainly in the mitochondria, but there also exists an alternative synthesis route for CDP-diacylglycerol that takes place in the endoplasmic reticulum. This second route may supplement this pathway. All membrane-localized enzymes are coloured dark green in the image. First, dihydroxyacetone phosphate (or glycerone phosphate) from glycolysis is used by the cytosolic enzyme glycerol-3-phosphate dehydrogenase [NAD(+)] to synthesize sn-glycerol 3-phosphate. Second, the mitochondrial outer membrane enzyme glycerol-3-phosphate acyltransferase esterifies an acyl-group to the sn-1 position of sn-glycerol 3-phosphate to form 1-acyl-sn-glycerol 3-phosphate (lysophosphatidic acid or LPA). Third, the enzyme 1-acyl-sn-glycerol-3-phosphate acyltransferase converts LPA into phosphatidic acid (PA or 1,2-diacyl-sn-glycerol 3-phosphate) by esterifying an acyl-group to the sn-2 position of the glycerol backbone. PA is then transferred to the inner mitochondrial membrane to continue cardiolipin synthesis. Fourth, magnesium-dependent phosphatidate cytidylyltransferase catalyzes the conversion of PA into CDP-diacylglycerol. Fifth, CDP-diacylglycerol--glycerol-3-phosphate 3-phosphatidyltransferase synthesizes phosphatidylglycerophosphate (PGP). Sixth, phosphatidylglycerophosphatase and protein-tyrosine phosphatase dephosphorylates PGP to form phosphatidylglycerol (PG). Last, cardiolipin synthase catalyzes the synthesis of cardiolipin by transferring a phosphatidyl group from a second CDP-diacylglycerol to PG. It requires a divalent metal cation cofactor.

References
PMID 15057822, PMID 22673903, PMID 15489334, PMID 15632090